# De Novo Triacylglycerol Biosynthesis TG(16:1(9Z)/22:5(7Z,10Z,13Z,16Z,19Z)/24:1(15Z)) (SMP0065790, PW066800)

Organism: Mus musculus
Category: Metabolic
Propagated by homology from PW022508

## Description
A triglyceride (TG, triacylglycerol, TAG, or triacylglyceride) is an ester derived from glycerol and three fatty acids. Triglycerides are the main constituents of body fat in humans and other animals, as well as vegetable fat. They are also present in the blood to enable the bidirectional transference of adipose fat and blood glucose from the liver, and are a major component of human skin oils (Wikipedia). De novo biosynthesis of triglycerides is also known as the phosphatidic acid pathway, and it is mainly associated with the liver and adipose tissue. All membrane-localized enzymes are coloured dark green in the image. First, dihydroxyacetone phosphate (or glycerone phosphate) from glycolysis is used by the cytosolic enzyme glycerol-3-phosphate dehydrogenase [NAD(+)] to synthesize sn-glycerol 3-phosphate. Second, the mitochondrial outer membrane enzyme glycerol-3-phosphate acyltransferase esterifies an acyl-group to the sn-1 position of sn-glycerol 3-phosphate to form 1-acyl-sn-glycerol 3-phosphate (lysophosphatidic acid or LPA). The next three steps are localized to the endoplasmic reticulum membrane. The enzyme 1-acyl-sn-glycerol-3-phosphate acyltransferase converts LPA into phosphatidic acid (1,2-diacyl-sn-glycerol 3-phosphate) by esterifying an acyl-group to the sn-2 position of the glycerol backbone. Next, magnesium-dependent phosphatidate phosphatase catalyzes the conversion of phosphatidic acid into diacylglycerol. Last, the enzyme diacylglycerol O-acyltransferase synthesizes triacylglycerol from diacylglycerol and a fatty acyl-CoA.

## Steps
1. NADH + Dihydroxyacetone phosphate + Hydrogen Ion => NAD + Glycerol 3-phosphate; catalysed by Glycerol-3-phosphate dehydrogenase [NAD(+)], cytoplasmic (Gpd1)
2. Palmitoleyl-CoA + Glycerol 3-phosphate => Coenzyme A + LPA(16:1(9Z)/0:0); catalysed by Glycerol-3-phosphate acyltransferase 1, mitochondrial (Gpam)
3. Transport: LPA(16:1(9Z)/0:0) [Mitochondrial Outer Membrane] => LPA(16:1(9Z)/0:0) [Endoplasmic Reticulum Membrane]
4. Clupanodonoyl-CoA + LPA(16:1(9Z)/0:0) => Coenzyme A + PA(16:1(9Z)/22:5(7Z,10Z,13Z,16Z,19Z)); catalysed by 1-acyl-sn-glycerol-3-phosphate acyltransferase beta (Agpat2)
5. Water + PA(16:1(9Z)/22:5(7Z,10Z,13Z,16Z,19Z)) => DG(16:1(9Z)/22:5(7Z,10Z,13Z,16Z,19Z)/0:0) + Phosphate; catalysed by Phosphatidate phosphatase LPIN1 (Lpin1)
6. DG(16:1(9Z)/22:5(7Z,10Z,13Z,16Z,19Z)/0:0) + Nervonoyl-CoA => Coenzyme A + TG(16:1(9Z)/22:5(7Z,10Z,13Z,16Z,19Z)/24:1(15Z)); catalysed by Diacylglycerol O-acyltransferase 1 (Dgat1)

## Linked pathways
Glycolysis via Dihydroxyacetone phosphate

## Proteins
Diacylglycerol O-acyltransferase 1 (Dgat1, Q9Z2A7); Glycerol-3-phosphate acyltransferase 1, mitochondrial (Gpam, Q61586); Phosphatidate phosphatase LPIN1 (Lpin1, Q91ZP3); 1-acyl-sn-glycerol-3-phosphate acyltransferase beta (Agpat2, Q8K3K7); Glycerol-3-phosphate dehydrogenase [NAD(+)], cytoplasmic (Gpd1, P13707)

## Metabolites
Clupanodonoyl-CoA; Coenzyme A; DG(16:1(9Z)/22:5(7Z,10Z,13Z,16Z,19Z)/0:0); Dihydroxyacetone phosphate; Glycerol 3-phosphate; Hydrogen Ion; LPA(16:1(9Z)/0:0); NAD; NADH; Nervonoyl-CoA; PA(16:1(9Z)/22:5(7Z,10Z,13Z,16Z,19Z)); Palmitoleyl-CoA; Phosphate; TG(16:1(9Z)/22:5(7Z,10Z,13Z,16Z,19Z)/24:1(15Z)); Water

## References
PMID 8944226